Transport [c, erm] in Saccharomyces cerevisiae S288C
Subsystem of Model Exported from COBRA Toolbox (hongzhonglu/yeast_GEM_multi_omics_analysis), a genome-scale metabolic model of Saccharomyces cerevisiae S288C. It holds 72 reactions and 3 genes.

1. laurate transport, cytoplasm-ER membrane
   laurate (s_1065) <-> laurate (s_2832)  (cytoplasm)

2. myristate transport, cytoplasm-ER membrane
   myristate (s_1161) <-> myristate (s_2835)  (cytoplasm)

3. palmitate transport, cytoplasm-ER membrane
   palmitate (s_1286) <-> palmitate (s_2836)  (cytoplasm)

4. palmitoleate transport, cytoplasm-ER membrane
   palmitoleate (s_1293) <-> palmitoleate (s_2837)  (cytoplasm)

5. stearate transport, cytoplasm-ER membrane
   stearate (s_1449) <-> stearate (s_2838)  (cytoplasm)

6. oleate transport, cytoplasm-ER membrane
   oleate (s_1260) <-> oleate (s_2839)  (cytoplasm)

7. malonyl-CoA transport, cytoplasm-ER membrane
   malonyl-CoA (s_1101) <-> malonyl-CoA (s_2782)  (cytoplasm)

8. lauroyl-CoA transport, cytoplasm-ER membrane
   lauroyl-CoA (s_1073) <-> lauroyl-CoA (s_2781)  (cytoplasm)

9. myristoyl-CoA transport, cytoplasm-ER membrane
   myristoyl-CoA (s_1176) <-> myristoyl-CoA (s_2787)  (cytoplasm)

10. palmitoyl-CoA transport, cytoplasm-ER membrane
   palmitoyl-CoA (s_1302) <-> palmitoyl-CoA (s_2789)  (cytoplasm)

11. palmitoleoyl-CoA transport, cytoplasm-ER membrane
   palmitoleoyl-CoA(4-) (s_2877) <-> palmitoleoyl-CoA(4-) (s_2819)  (cytoplasm)

12. stearoyl-CoA transport, cytoplasm-ER membrane
   stearoyl-CoA (s_1454) <-> stearoyl-CoA (s_2791)  (cytoplasm)

13. oleoyl-CoA transport, cytoplasm-ER membrane
   oleoyl-CoA (s_1262) <-> oleoyl-CoA (s_2821)  (cytoplasm)

14. icosanoyl-CoA transport, cytoplasm-ER membrane
   icosanoyl-CoA (s_2878) <-> icosanoyl-CoA (s_2793)  (cytoplasm)

15. docosanoyl-CoA transport, cytoplasm-ER membrane
   docosanoyl-CoA (s_2880) <-> docosanoyl-CoA (s_2795)  (cytoplasm)

16. tetracosanoyl-CoA transport, cytoplasm-ER membrane
   tetracosanoyl-CoA (s_1479) <-> tetracosanoyl-CoA (s_2797)  (cytoplasm)

17. hexacosanoyl-CoA transport, cytoplasm-ER membrane
   hexacosanoyl-CoA (s_0816) <-> hexacosanoyl-CoA (s_2816)  (cytoplasm)

18. H+ transport, cytoplasm-ER membrane
   H+ (s_0794) <-> H+ (s_2783)  (cytoplasm)

19. H2O transport, cytoplasm-ER membrane
   H2O (s_0803) <-> H2O (s_2808)  (cytoplasm)
   Genes: AQY2 [YLL052C] or AQY1 [YPR192W]

20. CO2 transport, cytoplasm-ER membrane
   CO2 (s_0456) <-> CO2 (s_2784)  (cytoplasm)

21. coenzyme A transport, cytoplasm-ER membrane
   CoA (s_0529) <-> CoA (s_2785)  (cytoplasm)

22. NADPH transport, cytoplasm-ER membrane
   NADPH (s_1212) <-> NADPH (s_2799)  (cytoplasm)

23. NADP(+) transport, cytoplasm-ER membrane
   NADP(+) (s_1207) <-> NADP(+) (s_2800)  (cytoplasm)

24. O2 transport, cytoplasm-ER membrane
   oxygen (s_1275) <-> oxygen (s_2817)  (cytoplasm)

25. NADH transport, cytoplasm-ER membrane
   NADH (s_1203) <-> NADH (s_2818)  (cytoplasm)

26. NAD transport, cytoplasm-ER membrane
   NAD (s_1198) <-> NAD (s_2820)  (cytoplasm)

27. glycerol 3-phosphate transport, cytoplasm-ER membrane
   glycerol 3-phosphate (s_0767) <-> glycerol 3-phosphate (s_2934)  (cytoplasm)

28. dihydroxyacetone phosphate transport, cytoplasm-ER membrane
   dihydroxyacetone phosphate (s_0629) <-> dihydroxyacetone phosphate (s_2939)  (cytoplasm)

29. diphosphate transport, cytoplasm-ER membrane
   diphosphate (s_0633) <-> diphosphate (s_2834)  (cytoplasm)

30. phosphate transport, cytoplasm-ER membrane
   phosphate (s_1322) <-> phosphate (s_2966)  (cytoplasm)

31. CTP transport, cytoplasm-ER membrane
   CTP (s_0539) <-> CTP (s_3083)  (cytoplasm)

32. CDP transport, cytoplasm-ER membrane
   CDP (s_0467) <-> CDP (s_3215)  (cytoplasm)

33. CMP transport, cytoplasm-ER membrane
   CMP (s_0526) <-> CMP (s_3108)  (cytoplasm)

34. CDP-ethanolamine transport, cytoplasm-ER membrane
   CDP-ethanolamine (s_0474) <-> CDP-ethanolamine (s_3216)  (cytoplasm)

35. CDP-choline transport, cytoplasm-ER membrane
   CDP-choline (s_0469) <-> CDP-choline (s_3217)  (cytoplasm)

36. ATP transport, cytoplasm-ER membrane
   ATP (s_0434) <-> ATP (s_2831)  (cytoplasm)

37. AMP transport, cytoplasm-ER membrane
   AMP (s_0423) <-> AMP (s_2833)  (cytoplasm)

38. L-serine transport, cytoplasm-ER membrane
   L-serine (s_1039) <-> L-serine (s_3107)  (cytoplasm)
   Genes: GAP1 [YKR039W]

39. myo-inositol transport, cytoplasm-ER membrane
   myo-inositol (s_1153) <-> myo-inositol (s_3117)  (cytoplasm)

40. S-adenosyl-L-methionine transport, cytoplasm-ER membrane
   S-adenosyl-L-methionine (s_1416) <-> S-adenosyl-L-methionine (s_3182)  (cytoplasm)

41. S-adenosyl-L-homocysteine transport, cytoplasm-ER membrane
   S-adenosyl-L-homocysteine (s_1413) <-> S-adenosyl-L-homocysteine (s_3183)  (cytoplasm)

42. episterol transport, cytoplasm-ER membrane
   episterol (s_0657) <-> episterol (s_3432)  (cytoplasm)

43. fecosterol transport, cytoplasm-ER membrane
   fecosterol (s_0700) <-> fecosterol (s_3435)  (cytoplasm)

44. lanosterol transport, cytoplasm-ER membrane
   lanosterol (s_1059) <-> lanosterol (s_3438)  (cytoplasm)

45. ergosterol transport, cytoplasm-ER membrane
   ergosterol (s_0666) <-> ergosterol (s_3441)  (cytoplasm)

46. zymosterol transport, cytoplasm-ER membrane
   zymosterol (s_1569) <-> zymosterol (s_3444)  (cytoplasm)

47. diglyceride (1-16:0, 2-16:1) transport, cytoplasm-ER membrane
   diglyceride (1-16:0, 2-16:1) (s_3497) <-> diglyceride (1-16:0, 2-16:1) (s_2967)  (cytoplasm)

48. diglyceride (1-16:1, 2-16:1) transport, cytoplasm-ER membrane
   diglyceride (1-16:1, 2-16:1) (s_3500) <-> diglyceride (1-16:1, 2-16:1) (s_2969)  (cytoplasm)

49. diglyceride (1-18:0, 2-16:1) transport, cytoplasm-ER membrane
   diglyceride (1-18:0, 2-16:1) (s_3502) <-> diglyceride (1-18:0, 2-16:1) (s_2971)  (cytoplasm)

50. diglyceride (1-18:1, 2-16:1) transport, cytoplasm-ER membrane
   diglyceride (1-18:1, 2-16:1) (s_3504) <-> diglyceride (1-18:1, 2-16:1) (s_2973)  (cytoplasm)

51. diglyceride (1-16:0, 2-18:1) transport, cytoplasm-ER membrane
   diglyceride (1-16:0, 2-18:1) (s_3506) <-> diglyceride (1-16:0, 2-18:1) (s_2968)  (cytoplasm)

52. diglyceride (1-16:1, 2-18:1) transport, cytoplasm-ER membrane
   diglyceride (1-16:1, 2-18:1) (s_3508) <-> diglyceride (1-16:1, 2-18:1) (s_2970)  (cytoplasm)

53. diglyceride (1-18:0, 2-18:1) transport, cytoplasm-ER membrane
   diglyceride (1-18:0, 2-18:1) (s_3510) <-> diglyceride (1-18:0, 2-18:1) (s_2972)  (cytoplasm)

54. diglyceride (1-18:1, 2-18:1) transport, cytoplasm-ER membrane
   diglyceride (1-18:1, 2-18:1) (s_3512) <-> diglyceride (1-18:1, 2-18:1) (s_2974)  (cytoplasm)

55. 1-phosphatidyl-1D-myo-inositol (1-16:0, 2-16:1) transport, cytoplasm-ER membrane
   1-phosphatidyl-1D-myo-inositol (1-16:0, 2-16:1) (s_3545) <-> 1-phosphatidyl-1D-myo-inositol (1-16:0, 2-16:1) (s_3118)  (cytoplasm)

56. 1-phosphatidyl-1D-myo-inositol (1-16:1, 2-16:1) transport, cytoplasm-ER membrane
   1-phosphatidyl-1D-myo-inositol (1-16:1, 2-16:1) (s_3547) <-> 1-phosphatidyl-1D-myo-inositol (1-16:1, 2-16:1) (s_3119)  (cytoplasm)

57. 1-phosphatidyl-1D-myo-inositol (1-18:0, 2-16:1) transport, cytoplasm-ER membrane
   1-phosphatidyl-1D-myo-inositol (1-18:0, 2-16:1) (s_3549) <-> 1-phosphatidyl-1D-myo-inositol (1-18:0, 2-16:1) (s_3120)  (cytoplasm)

58. 1-phosphatidyl-1D-myo-inositol (1-18:1, 2-16:1) transport, cytoplasm-ER membrane
   1-phosphatidyl-1D-myo-inositol (1-18:1, 2-16:1) (s_3551) <-> 1-phosphatidyl-1D-myo-inositol (1-18:1, 2-16:1) (s_3121)  (cytoplasm)

59. 1-phosphatidyl-1D-myo-inositol (1-16:0, 2-18:1) transport, cytoplasm-ER membrane
   1-phosphatidyl-1D-myo-inositol (1-16:0, 2-18:1) (s_3553) <-> 1-phosphatidyl-1D-myo-inositol (1-16:0, 2-18:1) (s_3122)  (cytoplasm)

60. 1-phosphatidyl-1D-myo-inositol (1-16:1, 2-18:1) transport, cytoplasm-ER membrane
   1-phosphatidyl-1D-myo-inositol (1-16:1, 2-18:1) (s_3555) <-> 1-phosphatidyl-1D-myo-inositol (1-16:1, 2-18:1) (s_3123)  (cytoplasm)

61. 1-phosphatidyl-1D-myo-inositol (1-18:0, 2-18:1) transport, cytoplasm-ER membrane
   1-phosphatidyl-1D-myo-inositol (1-18:0, 2-18:1) (s_3557) <-> 1-phosphatidyl-1D-myo-inositol (1-18:0, 2-18:1) (s_3124)  (cytoplasm)

62. 1-phosphatidyl-1D-myo-inositol (1-18:1, 2-18:1) transport, cytoplasm-ER membrane
   1-phosphatidyl-1D-myo-inositol (1-18:1, 2-18:1) (s_3559) <-> 1-phosphatidyl-1D-myo-inositol (1-18:1, 2-18:1) (s_3125)  (cytoplasm)

63. sn-glycero-3-phosphocholine transport, ER membrane-cytoplasm
   sn-glycero-3-phosphocholine (s_3447) <-> sn-glycero-3-phosphocholine (s_1433)  (cytoplasm)

64. ergosterol ester transport, ER membrane-cytoplasm
   ergosterol ester backbone (s_3709) <-> ergosterol ester backbone (s_0672)  (cytoplasm)
   Note: pseudo-reaction part of the SLIMEr formalism (PR #112); units in mg/gDWh

65. phosphatidyl-L-serine transport, ER membrane-cytoplasm
   phosphatidyl-L-serine backbone (s_3710) <-> phosphatidyl-L-serine backbone (s_1337)  (cytoplasm)
   Note: pseudo-reaction part of the SLIMEr formalism (PR #112); units in mg/gDWh

66. phosphatidylcholine transport, ER membrane-cytoplasm
   phosphatidylcholine backbone (s_3711) <-> phosphatidylcholine backbone (s_1346)  (cytoplasm)
   Note: pseudo-reaction part of the SLIMEr formalism (PR #112); units in mg/gDWh

67. phosphatidylethanolamine transport, ER membrane-cytoplasm
   phosphatidylethanolamine backbone (s_3712) <-> phosphatidylethanolamine backbone (s_1351)  (cytoplasm)
   Note: pseudo-reaction part of the SLIMEr formalism (PR #112); units in mg/gDWh

68. triglyceride transport, ER membrane-cytoplasm
   triglyceride backbone (s_3713) <-> triglyceride backbone (s_1524)  (cytoplasm)
   Note: pseudo-reaction part of the SLIMEr formalism (PR #112); units in mg/gDWh

69. phosphatidate transport
   phosphatidate backbone (s_3730) -> phosphatidate backbone (s_3731)  (cytoplasm)
   Note: pseudo-reaction part of the SLIMEr formalism (PR #112); units in mg/gDWh

70. diglyceride transport
   diglyceride backbone (s_3732) -> diglyceride backbone (s_3733)  (cytoplasm)
   Note: pseudo-reaction part of the SLIMEr formalism (PR #112); units in mg/gDWh

71. sn-2-acyl-1-lysophosphatidylinositol transport
   sn-2-acyl-1-lysophosphatidylinositol backbone (s_3734) -> sn-2-acyl-1-lysophosphatidylinositol backbone (s_3735)  (cytoplasm)
   Note: pseudo-reaction part of the SLIMEr formalism (PR #112); units in mg/gDWh

72. ATP transport
   ATP (s_0434) + ADP (s_3987) <-> ADP (s_0394) + ATP (s_2831)  (cytoplasm)